AGORA2 Streptococcus dysgalactiae subsp equisimilis ATCC 12394: Peptide metabolism
Organism: Streptococcus dysgalactiae subsp equisimilis ATCC 12394
18 reactions and 3 genes.

1. Hydrolysis of L-alanyl-L-aspartate, EC 3.4.11.23
   L-alanyl-L-aspartate + Water <-> L-alanine + L-aspartate  (cytosol)
   Genes: (SDE12394_RS06930 or I6H74_RS08235) or SDE12394_RS08895

2. Hydrolysis of L-alanyl-L-glutamine, EC 3.4.11.23
   L-alanyl-L-glutamine + Water <-> L-alanine + L-glutamine  (cytosol)
   Genes: (SDE12394_RS06930 or I6H74_RS08235) or SDE12394_RS08895

3. Hydrolysis of L-alanyl-L-glutamate, EC 3.4.11.23
   L-alanyl-L-glutamate + Water <-> L-alanine + L-glutamate  (cytosol)
   Genes: (SDE12394_RS06930 or I6H74_RS08235) or SDE12394_RS08895

4. Hydrolysis of L-alanylglycine, EC 3.4.11.23
   L-alanylglycine + Water <-> L-alanine + Glycine  (cytosol)
   Genes: (I6H74_RS08235 or SDE12394_RS06930) or SDE12394_RS08895

5. Hydrolysis of L-alanyl-L-histidine, EC 3.4.11.23
   L-alanyl-L-histidine + Water <-> L-alanine + L-histidine  (cytosol)
   Genes: (I6H74_RS08235 or SDE12394_RS06930) or SDE12394_RS08895

6. Hydrolysis of L-alanyl-L-leucine, EC 3.4.11.23
   L-alanyl-L-leucine + Water <-> L-alanine + L-leucine  (cytosol)
   Genes: (SDE12394_RS06930 or I6H74_RS08235) or SDE12394_RS08895

7. Hydrolysis of L-alanyl-L-threonine, EC 3.4.11.23
   L-alanyl-L-threonine + Water <-> L-alanine + L-threonine  (cytosol)
   Genes: (I6H74_RS08235 or SDE12394_RS06930) or SDE12394_RS08895

8. Hydrolysis of L-methionyl-L-alanine, EC 3.4.11.23
   Water + L-methionyl-L-alanine <-> L-alanine + L-methionine  (cytosol)
   Genes: (I6H74_RS08235 or SDE12394_RS06930) or SDE12394_RS08895

9. Hydrolysis of Glycyl-L-methionine, EC 3.4.11.23
   Glycyl-L-methionine + Water <-> Glycine + L-methionine  (cytosol)
   Genes: (SDE12394_RS06930 or I6H74_RS08235) or SDE12394_RS08895

10. Hydrolysis of Glycyl-L-asparagine, EC 3.4.11.23
   Glycyl-L-asparagine + Water <-> L-asparagine + Glycine  (cytosol)
   Genes: (I6H74_RS08235 or SDE12394_RS06930) or SDE12394_RS08895

11. Hydrolysis of Glycyl-L-aspartate, EC 3.4.11.23
   Glycyl-L-aspartate + Water <-> L-aspartate + Glycine  (cytosol)
   Genes: (I6H74_RS08235 or SDE12394_RS06930) or SDE12394_RS08895

12. Hydrolysis of Glycyl-L-glutamine, EC 3.4.11.23
   Glycyl-L-glutamine + Water <-> L-glutamine + Glycine  (cytosol)
   Genes: (SDE12394_RS06930 or I6H74_RS08235) or SDE12394_RS08895

13. Hydrolysis of Glycyl-L-glutamate, EC 3.4.11.23
   Glycyl-L-glutamate + Water <-> L-glutamate + Glycine  (cytosol)
   Genes: (I6H74_RS08235 or SDE12394_RS06930) or SDE12394_RS08895

14. Hydrolysis of Glycylleucine, EC 3.4.11.2
   Glycylleucine + Water <-> Glycine + L-leucine  (cytosol)
   Genes: (I6H74_RS08235 or SDE12394_RS06930) or SDE12394_RS08895

15. Hydrolysis of Glycylphenylalanine, EC 3.4.11.2
   Glycylphenylalanine + Water <-> Glycine + L-phenylalanine  (cytosol)
   Genes: (SDE12394_RS06930 or I6H74_RS08235) or SDE12394_RS08895

16. Hydrolysis of Prolylglycine, EC 3.4.13.18
   Glycylproline + Water <-> Glycine + L-proline  (cytosol)
   Genes: (SDE12394_RS06930 or I6H74_RS08235) or SDE12394_RS08895

17. Hydrolysis of Glycyl-L-tyrosine, EC 3.4.11.23
   Glycyl-L-tyrosine + Water <-> Glycine + L-tyrosine  (cytosol)
   Genes: (SDE12394_RS06930 or I6H74_RS08235) or SDE12394_RS08895

18. Gly-Cys aminopeptidase
   Gly-Cys + Water -> L-cysteine + Glycine  (cytosol)
   Genes: (SDE12394_RS06930 or I6H74_RS08235) or SDE12394_RS08895